One subsystem of filtered-Reactions.tbl (DriesClose/Validation-PaRMMoSaHN), a genome-scale metabolic model of an organism or community that the file does not name: 11 reactions and 3 genes.

1. Adenosine:phosphate alpha-D-ribosyltransferase, EC 2.4.2.1
   Phosphate + Adenosine <-> Adenine + Ribose 1-phosphate  (cytosol)
   Genes: EGBHEG_10585 or EGBHEG_10700 or EGBHEG_16100

2. Deoxyadenosine:orthophosphate ribosyltransferase, EC 2.4.2.1
   Phosphate + Deoxyadenosine <-> Adenine + deoxyribose-1-phosphate  (cytosol)
   Genes: EGBHEG_10585 or EGBHEG_10700 or EGBHEG_16100

3. Deoxyguanosine:orthophosphate ribosyltransferase, EC 2.4.2.1
   Phosphate + Deoxyguanosine <-> Guanine + deoxyribose-1-phosphate  (cytosol)
   Genes: EGBHEG_10585 or EGBHEG_10700 or EGBHEG_16100

4. guanosine:phosphate alpha-D-ribosyltransferase, EC 2.4.2.1
   Phosphate + Guanosine <-> Ribose 1-phosphate + Guanine  (cytosol)
   Genes: EGBHEG_10585 or EGBHEG_10700 or EGBHEG_16100

5. inosine:phosphate alpha-D-ribosyltransferase, EC 2.4.2.1
   Phosphate + Inosine <-> Ribose 1-phosphate + HYXN  (cytosol)
   Genes: EGBHEG_10585 or EGBHEG_10700 or EGBHEG_16100

6. Deoxyinosine:orthophosphate ribosyltransferase, EC 2.4.2.1
   Phosphate + Deoxyinosine <-> HYXN + deoxyribose-1-phosphate  (cytosol)
   Genes: EGBHEG_10585 or EGBHEG_10700 or EGBHEG_16100

7. deoxyuridine:orthophosphate 2-deoxy-D-ribosyltransferase, EC 2.4.2.1
   Phosphate + Deoxyuridine <-> Uracil + deoxyribose-1-phosphate  (cytosol)
   Genes: EGBHEG_10585 or EGBHEG_10700 or EGBHEG_16100

8. purine-nucleoside:phosphate ribosyltransferase, EC 2.4.2.1
   Phosphate + Nebularine <-> Ribose 1-phosphate + Purine  (cytosol)
   Genes: EGBHEG_10585 or EGBHEG_10700 or EGBHEG_16100

9. N-Ribosylnicotinamide:orthophosphate ribosyltransferase, EC 2.4.2.1
   Phosphate + N-Ribosylnicotinamide -> H+ + Ribose 1-phosphate + Nicotinamide  (cytosol)
   Genes: EGBHEG_10585 or EGBHEG_10700 or EGBHEG_16100

10. Nicotinate D-ribonucleoside:orthophosphate ribosyltransferase, EC 2.4.2.1
   Phosphate + Nicotinate D-ribonucleoside -> H+ + Ribose 1-phosphate + Niacin  (cytosol)
   Genes: EGBHEG_10585 or EGBHEG_10700 or EGBHEG_16100

11. Xanthosine:orthophosphate ribosyltransferase, EC 2.4.2.1
   Phosphate + Xanthosine -> Ribose 1-phosphate + XAN  (cytosol)
   Genes: EGBHEG_10585 or EGBHEG_10700 or EGBHEG_16100

Genes: EGBHEG_10585, EGBHEG_10700, EGBHEG_16100

Subsystem: purine deoxyribonucleosides degradation II